286138.0 (lanl/friendlyNets): Starch and sucrose metabolism
Organism: uncultured Dorea sp.
6 reactions and 9 genes.
The model file names no subsystems; reactions are grouped by the subsystem or pathway that their identifiers have in BiGG, VMH, KEGG or MetaCyc, so a group may be only a fragment of its pathway.

1. ATP:alpha-D-glucose-1-phosphate adenylyltransferase (rxn00695_c0), EC 2.7.7.27
   ATP + Glucose-1-phosphate → ADPglucose + PPi  (cytosol)
   Genes: (SCG91036.1 or SCG91021.1 or SCH28514.1) and SCH28541.1

2. Maltose:phosphate 1-beta-D-glucosyltransferase (rxn01132_c0), EC 2.4.1.8
   Phosphate + Maltose ⇌ beta-D-Glucose 1-phosphate + D-Glucose  (cytosol)
   Genes: SCG93629.1 or SCH21988.1

3. Amylomaltase (maltotetraose) (rxn08127_c0), EC 2.4.1.25, 2.4.1.8, 3.2.1.20
   Maltose + Maltotetraose ⇌ D-Glucose + Maltopentaose  (cytosol)
   Genes: SCH63036.1 or SCH22029.1

4. Amylomaltase (maltopentaose) (rxn08128_c0), EC 2.4.1.25, 2.4.1.8, 3.2.1.20
   Maltose + Maltopentaose ⇌ Maltohexaose + D-Glucose  (cytosol)
   Genes: SCH63036.1 or SCH22029.1

5. alpha,alpha-Trehalose-6-phosphate phosphoglucohydrolase (rxn00606_c0), EC 3.2.1.122, 3.2.1.93
   Trehalose 6-phosphate + H2O ⇌ D-glucose-6-phosphate + D-Glucose  (cytosol)
   Genes: SCH48006.1

6. Amylomaltase (maltotriose) (rxn08126_c0), EC 2.4.1.25, 2.4.1.8, 3.2.1.20
   Amylotriose + Maltose ⇌ D-Glucose + Maltotetraose  (cytosol)
   Genes: SCH63036.1 or SCH22029.1